# Two-component system - Klebsiella pneumoniae JM45
KEGG pathway kpj02020
Organism: Klebsiella pneumoniae JM45 (Prokaryotes > Bacteria > Enterobacteria > Klebsiella)
Genes are placed on KEGG's reference pathway by orthology. The organism may not use every step.
Class: Environmental Information Processing > Signal transduction

Two-component signal transduction systems enable bacteria to sense, respond, and adapt to changes in their environment or in their intracellular state. Each two-component system consists of a sensor protein-histidine kinase (HK) and a response regulator (RR). In the prototypical two-component pathway, the sensor HK phosphorylates its own conserved His residue in response to a signal(s) in the environment. Subsequently, the phosphoryl group of HK is transferred onto a specific Asp residue on the RR. The activated RR can then effect changes in cellular physiology, often by regulating gene expression. Two-component pathways thus often enable cells to sense and respond to stimuli by inducing changes in transcription.

## Interactions and regulation (reference wiring, genes placed by orthology)
* Key: -> activation, -| inhibition, => induced expression, =| repressed expression, --- binding, -+- dissociation, ..> indirect effect, -/- lost interaction, ... state change.
* Orthophosphate is linked to N559_4071 [phoR] (relation type not given)
* N559_4071 [phoR] -> N559_4072 [phoB] (phosphorylation)
* N559_4072 [phoB] => N559_4085 [ALP]
* Magnesium cation is linked to N559_3160 [phoQ] (relation type not given)
* N559_3160 [phoQ] -> N559_3159 [phoP] (phosphorylation)
* N559_3159 [phoP] => N559_3076 [phoN]
* Polymyxin B is linked to N559_3160 [phoQ] (relation type not given)
* Potassium cation is linked to N559_0380 [envZ] (relation type not given)
* N559_0380 [envZ] -> N559_0379 [ompR] (phosphorylation)
* N559_0379 [ompR] => N559_1618 [ompC]; N559_3321 [ompF]
* N559_2810 [rstB] -> N559_2808 [rstA] (phosphorylation)
* N559_5060 [cpxA] -> N559_5059 [cpxR] (phosphorylation)
* N559_5059 [cpxR] => N559_4238 [degP]; N559_0647 [mzrA]
* N559_0647 [mzrA] -> N559_0380 [envZ]
* N559_4436 [creC] -> N559_4437 [creB] (phosphorylation)
* Fe3+ is linked to N559_3530 [basS] (relation type not given)
* N559_3530 [basS] -> N559_3529 [basR] (phosphorylation)
* N559_3529 [basR] => N559_0307 [arnB]
* Copper is linked to N559_4557 [cusS]/N559_5287 [cusS]/N559_5302 [cusS] (relation type not given)
* N559_4557 [cusS]/N559_5287 [cusS]/N559_5302 [cusS] -> N559_4558 [cusR]/N559_5288 [cusR]/N559_5301 [cusR] (phosphorylation)
* N559_4558 [cusR]/N559_5288 [cusR]/N559_5301 [cusR] => N559_4560 [cusC]/N559_5300 [cusC]; N559_4561 [cusF]/N559_5299 [cusF]; N559_4562 [cusB]/N559_5298 [cusB]; N559_4563 [cusA]/N559_5297 [cusA]
* N559_1729 [baeS] -> N559_1728 [baeR] (phosphorylation)
* N559_1728 [baeR] => N559_1730 [mdtD]; N559_1451 [acrD]
* N559_1728 [baeR] =| N559_1733 [mdtA]; N559_1732 [mdtB]; N559_1731 [mdtC]
* L-Noradrenaline/L-Adrenaline -> N559_0739 [qseC]
* N559_0739 [qseC] -> N559_0740 [qseB] (phosphorylation)
* N559_3616 [kdpE] => N559_3611 [kdpA]; N559_3612 [kdpB]; N559_3613 [kdpC]
* L-Noradrenaline/L-Adrenaline is linked to N559_0739 [qseC] (relation type not given)

## Genes
* N559_4071: phosphate regulon sensor protein [K07636; EC 2.7.13.3]
* N559_4072: transcriptional regulator PhoB [K07657]
* N559_4085: alkaline phosphatase H [K01077; EC 3.1.3.1]
* N559_0016: phosphate ABC transporter periplasmic substrate-binding protein PstS [K02040]
* N559_3160: sensor protein PhoQ [K07637; EC 2.7.13.3]
* N559_3159: DNA-binding response regulator [K07660]
* N559_3076: putative phosphoesterase, PA-phosphatase related protein [K09474; EC 3.1.3.2]
* N559_0380: osmolarity sensor protein [K07638; EC 2.7.13.3]
* N559_0379: osmolarity response regulator [K07659]
* N559_1618: OmpK36 [K09475]
* N559_3321: outer membrane protein 1A/OmpK35 porin [K09476]
* N559_5060: two-component sensor protein [K07640; EC 2.7.13.3]
* N559_5059: DNA-binding transcriptional regulator CpxR [K07662]
* N559_0647: hypothetical protein [K25864]
* N559_2810: ATPase/histidine kinase/DNA gyrase B/HSP90 domain protein [K07639; EC 2.7.13.3]
* N559_2808: DNA-binding transcriptional regulator RstA [K07661]
* N559_4238: serine endoprotease [K04771; EC 3.4.21.107]
* N559_4436: sensory histidine kinase CreC [K07641; EC 2.7.13.3]
* N559_4437: DNA-binding response regulator CreB [K07663]
* N559_1729: signal transduction histidine-protein kinase BaeS [K07642; EC 2.7.13.3]
* N559_1728: DNA-binding transcriptional regulator BaeR [K07664]
* N559_1733: multidrug efflux system subunit MdtA [K07799]
* N559_1732: multidrug efflux system subunit MdtB [K07788]
* N559_1731: multidrug efflux system subunit MdtC [K07789]
* N559_1730: multidrug efflux system protein MdtE [K18326]
* N559_1451: aminoglycoside/multidrug efflux system [K18324]
* N559_3530: sensory histidine kinase in two-component regulatory system with BasR [K07643; EC 2.7.13.3]
* N559_3529: DNA-binding transcriptional regulator BasR [K07771]
* N559_0307: UDP-4-amino-4-deoxy-L-arabinose--oxoglutarate aminotransferase [K07806; EC 2.6.1.87]
* N559_4557: sensor kinase CusS [K07644; EC 2.7.13.3]
* N559_5287: copper resistant sensor kinase PcoS [K07644; EC 2.7.13.3]
* N559_5302: sensor kinase CusS [K07644; EC 2.7.13.3]
* N559_4558: transcriptional activator protein Irlr [K07665]
* N559_5288: Transcriptional regulatory protein pcoR [K07665]
* N559_5301: DNA-binding transcriptional activator CusR [K07665]
* N559_4560: Cation efflux system protein CusC [K07796]
* N559_5300: Cation efflux system protein CusC [K07796]
* N559_4561: periplasmic copper-binding protein [K07810]
* N559_5299: periplasmic copper-binding protein [K07810]
* N559_4562: Cation efflux system protein CusB [K07798]
* N559_5298: copper/silver efflux system membrane fusion protein CusB [K07798]
* N559_4563: hypothetical protein [K07787]
* N559_5297: SilA [K07787]
* N559_0739: sensor protein QseC [K07645; EC 2.7.13.3]
* N559_0740: DNA-binding transcriptional regulator QseB [K07666]
* N559_3616: KDP operon transcriptional regulatory protein KdpE [K07667]
* N559_3611: K+-transporting ATPase [K01546]
* N559_3612: potassium-transporting ATPase subunit [K01547; EC 7.2.2.6]
* N559_3613: potassium-transporting ATPase subunit [K01548]
